One subsystem of Path2Models BMID000000142037, a genome-scale metabolic model of Clostridium botulinum (strain ATCC 19397 / Type A): 13 reactions and 16 genes.
The model assigns no subsystems; reactions are grouped by the KEGG pathway of their KEGG reaction, so a group may be only a fragment of its pathway. Arrows are two-way because the pipeline did not curate directions.

- alpha-D-glucose 6-phosphate(2-) ⇌ alpha-D-glucose 1-phosphate(2-) in the intracellular. alpha-D-Glucose 1-phosphate 1,6-phosphomutase (EC 5.4.2.10, 5.4.2.2, 5.4.2.5, 5.4.2.6, 5.4.2.8), encoded by CLB_3145 or MetaCyc_GH1E_3111_MONOMER or MetaCyc_GH1E_3670_MONOMER. KEGG R00959.
- H(+) + diphosphate(3-) + UDP-D-glucose(2-) ⇌ H(+) + UTP (3-) + alpha-D-glucose 1-phosphate(2-) in the intracellular. UTP:alpha-D-glucose-1-phosphate uridylyltransferase (EC 2.7.7.9), encoded by CLB_3143 or MetaCyc_GH1E_3109_MONOMER. KEGG R00289.
- 2 H(+) + D-tagatose 1,6-bisphosphate + UDP ⇌ UTP (3-) + D-tagatofuranose 6-phosphate(2-) in the intracellular. UTP:D-Tagatose 6-phosphate 1-phosphotransferase (EC 2.7.1.11), encoded by CLB_1932 or CLB_3429. KEGG R03238.
- H(+) + D-tagatose 1,6-bisphosphate + ADP ⇌ ATP + D-tagatofuranose 6-phosphate(2-) in the intracellular. ATP:D-tagatose-6-phosphate 1-phosphotransferase (EC 2.7.1.11, 2.7.1.144, 2.7.1.145, 2.7.1.56), encoded by CLB_1932 or CLB_3429. KEGG R03236.
- 2 H(+) + D-tagatose 1,6-bisphosphate + CDP ⇌ CTP(3-) + D-tagatofuranose 6-phosphate(2-) in the intracellular. CTP:D-Tagatose 6-phosphate 1-phosphotransferase (EC 2.7.1.11), encoded by CLB_1932 or CLB_3429. KEGG R03237.
- 2 H(+) + D-tagatose 1,6-bisphosphate + IDP ⇌ ITP(3-) + D-tagatofuranose 6-phosphate(2-) in the intracellular. ITP:D-Tagatose 6-phosphate 1-phosphotransferase (EC 2.7.1.11), encoded by CLB_1932 or CLB_3429. KEGG R03239.
- H(+) + alpha-D-glucose 6-phosphate(2-) + ADP ⇌ ATP + alpha-D-glucose in the intracellular. ATP:alpha-D-glucose 6-phosphotransferase (EC 2.7.1.1, 2.7.1.2), encoded by CLB_1622. KEGG R01786.
- H2O + alpha-D-glucose 6-phosphate(2-) ⇌ phosphate + alpha-D-glucose in the intracellular. alpha-D-Glucose 6-phosphate phosphohydrolase (EC 3.1.3.9), encoded by CLB_1622. KEGG R01788.
- D-tagatose 1,6-bisphosphate ⇌ D-glyceraldehyde 3-phosphate + glycerone phosphate in the intracellular. D-tagatose 1,6-bisphosphate D-glyceraldehyde-3-phosphate-lyase (glycerone-phosphate-forming) (EC 4.1.2.40), encoded by CLB_1933 or MetaCyc_GH1E_1910_MONOMER. KEGG R01069.
- sucrose + H2O ⇌ beta-D-fructofuranose + D-glucopyranose in the intracellular. sucrose glucohydrolase (EC 3.2.1.10, 3.2.1.20, 3.2.1.26, 3.2.1.48), encoded by CLB_1623. KEGG R00801, R06087.
- UDP-D-glucose(2-) ⇌ UDP-alpha-D-galactose in the intracellular. UDP-glucose 4-epimerase (EC 5.1.3.2), encoded by CLB_2620 or CLB_2720 or MetaCyc_GH1E_2689_MONOMER. KEGG R00291.
- UDP-alpha-D-galactose ⇌ UDP-alpha-D-galactofuranose in the intracellular. UDP-D-galactopyranose furanomutase (EC 5.4.99.9), encoded by MetaCyc_GH1E_2595_MONOMER. KEGG R00505.
- H2O + N-acetyl-D-galactosamine 6-phosphate ⇌ acetate + D-galactosamine 6-phosphate in the intracellular. N-acetyl-D-galactosamine 6-phosphate amidohydrolase (EC 3.5.1.25), encoded by MetaCyc_GH1E_2746_MONOMER. KEGG R05168.

Subsystem: Galactose metabolism